One subsystem of Parabacteroides distasonis ATCC 8503 (cgj-tang/MAMBO_MCMC_run), a genome-scale metabolic model of Parabacteroides distasonis ATCC 8503: 11 reactions and 11 genes.
The model file names no subsystems; reactions are grouped by the subsystem or pathway that their identifiers have in BiGG, VMH, KEGG or MetaCyc, so a group may be only a fragment of its pathway.

- 2 H+ [cytosol] + 0.5 O2 [cytosol] + Ubiquinol-8 [cytosol] → H2O [cytosol] + 2 H+ [extracellular] + Ubiquinone-8 [cytosol]. cytochrome oxidase bd (ubiquinol-8: 2 protons) (EC 1.10.3.14), encoded by (435591.18.peg.2685 and 435591.18.peg.2686) or 435591.18.peg.3258.
- Hydrogen [cytosol] + 2 H+ [cytosol] + Ubiquinone-8 [cytosol] → 2 H+ [extracellular] + Ubiquinol-8 [cytosol]. hydrogenase (ubiquinone-8: 2 protons) (EC 1.12.99.6), encoded by (435591.18.peg.1847 and 435591.18.peg.1846) or (435591.18.peg.2685 and 435591.18.peg.1848).
- 2-Demethylmenaquinone 8 + Hydrogen → 2-Demethylmenaquinol 8 in the cytosol. Hydrogenase (Demethylmenaquinone-8: 2 protons) (EC 1.12.99.6), encoded by 435591.18.peg.1847 and 435591.18.peg.1846.
- (R)-lactate + Ubiquinone-8 → pyruvate + Ubiquinol-8 in the cytosol. D-lactate dehydrogenase (EC 1.1.2.4), encoded by 435591.18.peg.1089.
- H2O + pyruvate + Ubiquinone-8 → acetate + CO2 + Ubiquinol-8 in the cytosol. pyruvate oxidase (EC 1.2.2.2), encoded by 435591.18.peg.1010.
- H+ + Menaquinone 8 + NADH → Menaquinol 8 + NAD+ in the cytosol. NADH dehydrogenase (menaquinone-8 & 0 protons) (EC 1.6.5.3), encoded by 435591.18.peg.50.
- H+ + NADH + Ubiquinone-8 → NAD+ + Ubiquinol-8 in the cytosol. NADH dehydrogenase (ubiquinone-8 ) (EC 1.6.5.3), encoded by 435591.18.peg.50.
- 2-Demethylmenaquinone 8 + H+ + NADH → 2-Demethylmenaquinol 8 + NAD+ in the cytosol. NADH dehydrogenase (demethylmenaquinone-8 & 0 protons) (EC 1.6.5.3), encoded by 435591.18.peg.50.
- FADH2 + Ubiquinone-8 ⇌ FAD + Ubiquinol-8 in the cytosol. succinate dehyrdogenase (EC 1.3.99.1), encoded by 435591.18.peg.3256 and 435591.18.peg.3257.
- Fumarate + Ubiquinol-8 → Ubiquinone-8 + Succinate in the cytosol. fumarate reductase (EC 1.3.99.1), no gene assigned.
- Ubiquinone-8 + Succinate → Fumarate + Ubiquinol-8 in the cytosol. succinate dehydrogenase (irreversible) (EC 1.3.5.2), encoded by (435591.18.peg.3256 and 435591.18.peg.3257) or 435591.18.peg.3257.

Subsystem: Oxidative Phosphorylation